Purine catabolism in Acinetobacter baumannii Naval 83
Subsystem of AGORA2 Acinetobacter baumannii Naval 83, a genome-scale metabolic model of Acinetobacter baumannii Naval 83, version 2.01. It holds 13 reactions and 13 genes.

- 5-amino-1-(5-phospho-D-ribosyl)imidazole-4-carboxylate + H+ -> 5-amino-1-(5-phospho-D-ribosyl)imidazole + CO2 in the cytosol. 5aizc decarboxylase (EC 4.1.1.21), encoded by (ACINNAV83_RS07720 and ACINNAV83_RS07715) or ACINNAV83_RS07715 or ACINNAV83_RS07720.
- Adenosine + H2O + H+ -> Inosine + Ammonium in the cytosol. Adenosine Deaminase (EC 3.5.4.4), encoded by ACINNAV83_RS06210 or ACINNAV83_RS14380.
- Inosine + phosphate <-> Hypoxanthine + alpha-D-Ribose 1-phosphate in the cytosol. Purine-Nucleoside Phosphorylase (Inosine) (EC 2.4.2.1, 2.4.2.15), encoded by ACINNAV83_RS05255.
- Deoxyinosine + phosphate <-> 2-Deoxy-D-ribose 1-phosphate + Hypoxanthine in the cytosol. Purine-Nucleoside Phosphorylase (Deoxyinosine) (EC 2.4.2.1, 2.4.2.4), encoded by ACINNAV83_RS05255.
- 2-deoxyadenosine + phosphate <-> 2-Deoxy-D-ribose 1-phosphate + Adenine in the cytosol. Purine-Nucleoside Phosphorylase (Deoxyadenosine) (EC 2.4.2.1), encoded by ACINNAV83_RS05255.
- Deoxyguanosine + phosphate <-> 2-Deoxy-D-ribose 1-phosphate + Guanine in the cytosol. Purine-Nucleoside Phosphorylase (Deoxyguanosine) (EC 2.4.2.1, 2.4.2.4), encoded by ACINNAV83_RS05255.
- Guanine + H2O + H+ -> Ammonium + Xanthine in the cytosol. Guanine Deaminase (EC 3.5.4.3), encoded by ACINNAV83_RS07760.
- 5-Phospho-alpha-D-ribose 1-diphosphate + Xanthine -> Diphosphate + Xanthosine 5-phosphate in the cytosol. xanthine phosphoribosyltransferase (EC 2.4.2.22, 2.4.2.8), encoded by ACINNAV83_RS07770 or ACINNAV83_RS18720.
- H2O + NAD+ + Xanthine -> H+ + NADH + Urate in the cytosol. Xanthine:NAD+ Oxidoreductase (EC 1.17.1.4), encoded by ACINNAV83_RS20470 and ACINNAV83_RS20470 and ACINNAV83_RS20475.
- Guanosine + phosphate <-> Guanine + alpha-D-Ribose 1-phosphate in the cytosol. Purine-Nucleoside Phosphorylase (Guanosine) (EC 2.4.2.1, 2.4.2.15), encoded by ACINNAV83_RS05255.
- allantoate + H2O <-> (-)-Ureidoglycolate + Urea in the cytosol. Allantoate amidinohydrolase (EC 3.5.3.4), encoded by ACINNAV83_RS24195.
- Allantoin <-> (R)-Allantoin in the cytosol. (S)(+)-Allantoin racemase, encoded by ACINNAV83_RS07250.
- H2O + IMP -> Inosine + phosphate in the cytosol. 5-Nucleotidase (IMP) (EC 3.1.3.5, 3.1.3.99), encoded by ACINNAV83_RS09375.